One subsystem of AGORA2 Enterococcus faecium UAA1007, a genome-scale metabolic model of Enterococcus faecium UAA1007, version 2.01: 4 reactions and 4 genes.

reaction | equation | compartment | EC | gene rule | PMID
Dimethylallyltranstransferase | Dimethylallyl diphosphate + Isopentenyl diphosphate -> Geranyl diphosphate + Diphosphate | cytosol | 2.5.1.1 | unknown genes and U9M_RS15955 and unknown gene | -
Geranyltranstransferase | Geranyl diphosphate + Isopentenyl diphosphate -> Farnesyl diphosphate + Diphosphate | cytosol | 2.5.1.10 | unknown genes and U9M_RS15955 and unknown gene | -
Farnesyltranstransferase | Farnesyl diphosphate + Isopentenyl diphosphate -> 2-trans,6-trans,10-trans-geranylgeranyl diphosphate(3-) + Diphosphate | cytosol | 2.5.1.29 | U9M_RS07450 or U9M_RS07445 | -
Farnesyltranstransferase (Trans, Trans, Cis-Geranylgeranyl Diphosphate-Generating) | Farnesyl diphosphate + Isopentenyl diphosphate -> Diphosphate + trans,trans,cis-Geranylgeranyl diphosphate | cytosol | 2.5.1.- | U9M_RS08925 | -

Genes: U9M_RS15955, U9M_RS07450, U9M_RS07445, U9M_RS08925

Subsystem: Cholesterol metabolism